A KEGG organism pathway
Organism: Rickettsia slovaca 13-B (Prokaryotes > Bacteria > Alphaproteobacteria > Rickettsia)
Projected from a reference pathway through KEGG orthologs, so not all of it need apply to this organism.

[Reactions]
  Phenol => 4-Hydroxybenzoate. 4-Hydroxybenzoate <=> Phenol + CO2 (R01238, EC 4.1.1.61). Catalysed by flavin prenyltransferase: ubiX (Rsl_921).

This pathway is Degradation of aromatic compounds - Rickettsia slovaca 13-B.
KEGG pathway rsv01220
Class: Pathway map
